Metabolic pathways - Paraburkholderia atlantica CCGE1002 (part 7 of 11)
KEGG pathway bge01100
Organism: Paraburkholderia atlantica CCGE1002 (Prokaryotes > Bacteria > Betaproteobacteria > Paraburkholderia)
Projected from a reference pathway through KEGG orthologs, so not all of it need apply to this organism.

[Further reactions]
3-Methoxy-4-hydroxy-5-polyprenylbenzoate <=> 2-Polyprenyl-6-methoxyphenol. 3-Methoxy-4-hydroxy-5-polyprenylbenzoate <=> 2-Polyprenyl-6-methoxyphenol + CO2 (R08772, EC 4.1.1.130). Catalysed by 4-hydroxy-3-methoxy-5-polyprenylbenzoate decarboxylase: BC1002_6697.
L-Galactose <=> L-Galactono-1,4-lactone. L-Galactose + NAD+ <=> L-Galactono-1,4-lactone + NADH + H+ (R07675, EC 1.1.1.122). Catalysed by D-threo-aldose 1-dehydrogenase: BC1002_5165.
Pyruvate <=> L-Alanine. L-Alanine + 2-Oxoglutarate <=> Pyruvate + L-Glutamate (R00258, EC 2.6.1.2). Catalysed by alanine-synthesizing transaminase: BC1002_1377, BC1002_2422.
CO2 <=> Formylmethanofuran. Formylmethanofuran + 2 Oxidized ferredoxin + H2O <=> Methanofuran + 2 Reduced ferredoxin + CO2 + 2 H+ (R03015, EC 1.2.7.12). Catalysed by formylmethanofuran dehydrogenase subunit A: BC1002_3199; formylmethanofuran dehydrogenase subunit B: BC1002_3200; formylmethanofuran dehydrogenase subunit C: BC1002_3197.
Formylmethanofuran <=> 5-Formyl-5,6,7,8-tetrahydromethanopterin. Formylmethanofuran + 5,6,7,8-Tetrahydromethanopterin <=> Methanofuran + 5-Formyl-5,6,7,8-tetrahydromethanopterin (R03390, EC 2.3.1.101). Catalysed by formylmethanofuran--tetrahydromethanopterin N-formyltransferase: BC1002_3198.
5-Formyl-5,6,7,8-tetrahydromethanopterin <=> 5,10-Methenyltetrahydromethanopterin. 5,10-Methenyltetrahydromethanopterin + H2O <=> 5-Formyl-5,6,7,8-tetrahydromethanopterin + H+ (R03464, EC 3.5.4.27). Catalysed by methenyltetrahydromethanopterin cyclohydrolase: BC1002_3223.
N-Acetyl-L-citrulline <=> L-Citrulline. N-Acetyl-L-citrulline + H2O <=> Acetate + L-Citrulline (R09107, EC 3.5.1.16). Catalysed by acetylornithine deacetylase: BC1002_1440, BC1002_6000.
Anthraniloyl-CoA <=> 2-Methylquinolin-4-ol. Anthraniloyl-CoA + 2 Malonyl-CoA <=> 2-Methylquinolin-4-ol + 3 CO2 + 3 CoA (R12049, EC 2.3.1.-). Catalysed by acyl carrier protein: BC1002_2140, BC1002_2277, BC1002_2278, BC1002_6696.
Indoleglycerol phosphate <=> Indole. Indoleglycerol phosphate <=> Indole + D-Glyceraldehyde 3-phosphate (R02340, EC 4.2.1.20). Catalysed by tryptophan synthase alpha chain: BC1002_5213; tryptophan synthase beta chain: BC1002_5211.
Nitrogen <=> Ammonia. 16 ATP + Nitrogen + 8 Reduced ferredoxin + 8 H+ + 16 H2O <=> 16 Orthophosphate + 16 ADP + 8 Oxidized ferredoxin + 2 Ammonia + Hydrogen (R05185, EC 1.18.6.1). Catalysed by nitrogenase molybdenum-iron protein alpha chain: BC1002_6930; nitrogenase iron protein NifH: BC1002_6929; nitrogenase molybdenum-iron protein beta chain: BC1002_6931.
Acetate <=> Acetyl-CoA. ATP + Acetate + CoA <=> AMP + Diphosphate + Acetyl-CoA (R00235, EC 6.2.1.1). Catalysed by acetyl-CoA synthetase: BC1002_1033, BC1002_1985, BC1002_4209.
L-Gulonate <=> L-Gulono-1,4-lactone. L-Gulono-1,4-lactone + H2O <=> L-Gulonate (R02933, EC 3.1.1.17). Catalysed by gluconolactonase: BC1002_4601, BC1002_5581.
5,10-Methylenetetrahydrofolate <=> 5-Methyltetrahydrofolate. 5-Methyltetrahydrofolate + NAD+ <=> 5,10-Methylenetetrahydrofolate + NADH + H+ (R07168, EC 1.5.1.54). Catalysed by methylenetetrahydrofolate reductase (NADH): BC1002_2972.
Fumarate <=> Succinate. Fumarate + Coenzyme M + Coenzyme B <=> Succinate + Coenzyme M 7-mercaptoheptanoylthreonine-phosphate heterodisulfide (R10660, EC 1.3.4.1). Catalysed by fumarate reductase (CoM/CoB) subunit A: BC1002_5768.
D-Glyceraldehyde 3-phosphate <=> 3-Phospho-D-glycerate. D-Glyceraldehyde 3-phosphate + NADP+ + H2O <=> 3-Phospho-D-glycerate + NADPH + H+ (R01058, EC 1.2.1.9). Catalysed by glyceraldehyde-3-phosphate dehydrogenase (NADP+): BC1002_6213.
Phosphoenolpyruvate <=> 3-Phosphonopyruvate (R00661, EC 5.4.2.9). Catalysed by phosphoenolpyruvate phosphomutase: BC1002_3393.
3-Phosphonopyruvate <=> Phosphonoacetaldehyde. 3-Phosphonopyruvate <=> Phosphonoacetaldehyde + CO2 (R04053, EC 4.1.1.82). Catalysed by phosphonopyruvate decarboxylase: BC1002_3394.
Thiamin monophosphate <=> Thiamine. Thiamin monophosphate + H2O <=> Thiamine + Orthophosphate (R02135, EC 3.1.3.100). Catalysed by ribosome biogenesis GTPase / thiamine phosphate phosphatase: BC1002_2200.
L-Tryptophan <=> Tryptamine. L-Tryptophan <=> Tryptamine + CO2 (R00685, EC 4.1.1.105, 4.1.1.28). Catalysed by aromatic-L-amino-acid/L-tryptophan decarboxylase: BC1002_6655.
2-trans,6-trans-Farnesal <=> Farnesoic acid. 2-trans,6-trans-Farnesal + NAD+ + H2O <=> Farnesoic acid + NADH + H+ (R08146, EC 1.2.1.3). Catalysed by aldehyde dehydrogenase (NAD+): BC1002_0792, BC1002_1150, BC1002_3382, BC1002_4543, BC1002_6197.
L-Threonine <=> 2-Oxobutanoate. L-Threonine <=> 2-Oxobutanoate + Ammonia (R00996, EC 4.3.1.19). Catalysed by threonine dehydratase: BC1002_0365, BC1002_1439, BC1002_1649, BC1002_4551, BC1002_4849.
S-Adenosyl-L-homocysteine <=> S-Ribosyl-L-homocysteine. S-Adenosyl-L-homocysteine + H2O <=> S-Ribosyl-L-homocysteine + Adenine (R00194, EC 3.2.2.9). Catalysed by adenosylhomocysteine nucleosidase: BC1002_2036.
7,8-Dihydroneopterin 3'-triphosphate <=> 6-Pyruvoyltetrahydropterin. 7,8-Dihydroneopterin 3'-triphosphate <=> 6-Pyruvoyltetrahydropterin + Triphosphate (R04286, EC 4.2.3.12). Catalysed by 6-pyruvoyltetrahydropterin/6-carboxytetrahydropterin synthase: BC1002_0035.
L-Serine <=> O-Acetyl-L-serine. L-Serine + Acetyl-CoA <=> O-Acetyl-L-serine + CoA (R00586, EC 2.3.1.30). Catalysed by serine O-acetyltransferase: BC1002_1828, BC1002_4592.
Ammonia <=> L-Glutamine. ATP + L-Glutamate + Ammonia <=> ADP + Orthophosphate + L-Glutamine (R00253, EC 6.3.1.2). Catalysed by glutamine synthetase: BC1002_1914, BC1002_3527, BC1002_4317.
(2R)-3-Sulfolactate <=> 3-Sulfopyruvate. (2R)-3-Sulfolactate + NAD+ <=> 3-Sulfopyruvate + NADH + H+ (R07136, EC 1.1.1.37). Catalysed by malate dehydrogenase: BC1002_5195.
Propanoyl-CoA <=> Propenoyl-CoA. Electron-transferring flavoprotein + Propanoyl-CoA <=> Reduced electron-transferring flavoprotein + Propenoyl-CoA (R04432, EC 1.3.8.1). Catalysed by butyryl-CoA dehydrogenase: BC1002_0194.
3-Oxopropanoate <=> Acetyl-CoA. 3-Oxopropanoate + CoA + NAD+ <=> Acetyl-CoA + CO2 + NADH + H+ (R00705, EC 1.2.1.18, 1.2.1.27). Catalysed by malonate-semialdehyde dehydrogenase (acetylating) / methylmalonate-semialdehyde dehydrogenase: BC1002_3124, BC1002_4208.
3-Oxopropanoate <=> Acetyl-CoA. 3-Oxopropanoate + CoA + NADP+ <=> Acetyl-CoA + CO2 + NADPH + H+ (R00706, EC 1.2.1.18). Catalysed by malonate-semialdehyde dehydrogenase (acetylating) / methylmalonate-semialdehyde dehydrogenase: BC1002_3124, BC1002_4208.
Reduced FMN <=> FMN. Reduced FMN + NAD+ <=> FMN + NADH + H+ (R05705, EC 1.5.1.36). Catalysed by flavin reductase (NADH): BC1002_5130.
2-Hydroxycyclohexane-1-carbonyl-CoA <=> 2-Oxocyclohexane-1-carbonyl-CoA. 2-Hydroxycyclohexane-1-carbonyl-CoA + NAD+ <=> 2-Oxocyclohexane-1-carbonyl-CoA + NADH + H+ (R05582, EC 1.1.1.-). Catalysed by 2-hydroxycyclohexanecarboxyl-CoA dehydrogenase: BC1002_3596.
Acetoacetate <=> (R)-3-Hydroxybutanoate. (R)-3-Hydroxybutanoate + NAD+ <=> Acetoacetate + NADH + H+ (R01361, EC 1.1.1.30). Catalysed by 3-hydroxybutyrate dehydrogenase: BC1002_1010.
Uracil <=> (Z)-3-Ureidoacrylate peracid. Uracil + Reduced FMN + Oxygen <=> (Z)-3-Ureidoacrylate peracid + FMN (R09936, EC 1.14.99.46). Catalysed by flavin reductase: BC1002_3828, BC1002_4703, BC1002_6965.
3-Aminopropanal <=> beta-Alanine. 3-Aminopropanal + NAD+ + H2O <=> beta-Alanine + NADH + H+ (R00904, EC 1.2.1.3). Catalysed by aldehyde dehydrogenase (NAD+): BC1002_0792, BC1002_1150, BC1002_3382, BC1002_4543, BC1002_6197.
8-Amino-7-(carboxyamino)nonanoate <=> Dethiobiotin. 8-Amino-7-(carboxyamino)nonanoate + ATP <=> Dethiobiotin + ADP + Orthophosphate (R12934, EC 6.3.3.3). Catalysed by dethiobiotin synthetase: BC1002_0189.
CDP-4-dehydro-6-deoxy-D-glucose <=> CDP-4-dehydro-3,6-dideoxy-D-glucose. CDP-4-dehydro-3,6-dideoxy-D-glucose + NAD+ + H2O <=> CDP-4-dehydro-6-deoxy-D-glucose + NADH + H+ (R03391, EC 1.17.1.1). Catalysed by CDP-4-dehydro-6-deoxyglucose reductase, E3: BC1002_2379.
CDP-4-dehydro-6-deoxy-D-glucose <=> CDP-4-dehydro-3,6-dideoxy-D-glucose. CDP-4-dehydro-3,6-dideoxy-D-glucose + NADP+ + H2O <=> CDP-4-dehydro-6-deoxy-D-glucose + NADPH + H+ (R03392, EC 1.17.1.1). Catalysed by CDP-4-dehydro-6-deoxyglucose reductase, E3: BC1002_2379.
L-Histidine <=> Hercynine. L-Histidine + 3 S-Adenosyl-L-methionine + H+ <=> Hercynine + 3 S-Adenosyl-L-homocysteine (R01169, EC 2.1.1.44). Catalysed by L-histidine Nalpha-methyltransferase: BC1002_5070.
1D-myo-Inositol 3-phosphate <=> myo-Inositol. 1D-myo-Inositol 3-phosphate + H2O <=> myo-Inositol + Orthophosphate (R01187, EC 3.1.3.25). Catalysed by myo-inositol-1(or 4)-monophosphatase: BC1002_1830.
Glycerone <=> Glycerone phosphate. ATP + Glycerone <=> ADP + Glycerone phosphate (R01011, EC 2.7.1.29). Catalysed by triose/dihydroxyacetone kinase / FAD-AMP lyase (cyclizing): BC1002_5340.
N4-Acetylaminobutanal <=> 4-Acetamidobutanoate. N4-Acetylaminobutanal + NAD+ + H2O <=> 4-Acetamidobutanoate + NADH + H+ (R05050, EC 1.2.1.3). Catalysed by aldehyde dehydrogenase (NAD+): BC1002_0792, BC1002_1150, BC1002_3382, BC1002_4543, BC1002_6197.
gamma-L-Glutamylputrescine <=> gamma-Glutamyl-gamma-aminobutyraldehyde. gamma-L-Glutamylputrescine + H2O + Oxygen <=> gamma-Glutamyl-gamma-aminobutyraldehyde + Ammonia + Hydrogen peroxide (R07415, EC 1.4.3.-). Catalysed by gamma-glutamylputrescine oxidase: BC1002_4375, BC1002_6758.
5-Hydroxy-L-tryptophan <=> Serotonin. 5-Hydroxy-L-tryptophan <=> Serotonin + CO2 (R02701, EC 4.1.1.28). Catalysed by aromatic-L-amino-acid/L-tryptophan decarboxylase: BC1002_6655.
3,4-Dihydroxy-L-phenylalanine <=> Dopamine. 3,4-Dihydroxy-L-phenylalanine <=> Dopamine + CO2 (R02080, EC 4.1.1.28). Catalysed by aromatic-L-amino-acid/L-tryptophan decarboxylase: BC1002_6655.
(S)-Malate <=> Pyruvate + CO2. (S)-Malate + NADP+ <=> Pyruvate + CO2 + NADPH + H+ (R00216, EC 1.1.1.40). Catalysed by malate dehydrogenase (oxaloacetate-decarboxylating)(NADP+): BC1002_2658, BC1002_2927, BC1002_5901.
D-Galactose <=> alpha-D-Galactose (R10619, EC 5.1.3.3). Catalysed by aldose 1-epimerase: BC1002_2664, BC1002_5299.
1-Acyl-sn-glycerol 3-phosphate <=> Phosphatidate. Phosphatidate + CoA <=> 1-Acyl-sn-glycerol 3-phosphate + Acyl-CoA (R02241, EC 2.3.1.51). Catalysed by 1-acyl-sn-glycerol-3-phosphate acyltransferase: BC1002_0404, BC1002_0428, BC1002_0605.
(S)-beta-Tyrosyl-[pcp] <=> (S)-3-Chloro-beta-tyrosyl-[pcp]. (S)-beta-Tyrosyl-[pcp] + FADH2 + Cl- + Oxygen + H+ <=> (S)-3-Chloro-beta-tyrosyl-[pcp] + FAD + 2 H2O (R11368, EC 1.14.19.-). Catalysed by flavin reductase: BC1002_1302.
(S)-1-Pyrroline-5-carboxylate <=> L-Proline. L-Proline + NAD+ <=> (S)-1-Pyrroline-5-carboxylate + NADH + H+ (R01248, EC 1.5.1.2). Catalysed by pyrroline-5-carboxylate reductase: BC1002_0485.
Prephenate <=> 3-(4-Hydroxyphenyl)pyruvate. Prephenate + NAD+ <=> 3-(4-Hydroxyphenyl)pyruvate + CO2 + NADH + H+ (R01728, EC 1.3.1.12). Catalysed by prephenate dehydrogenase: BC1002_2234.
Succinate semialdehyde <=> Succinate. Succinate semialdehyde + NAD+ + H2O <=> Succinate + NADH + H+ (R00713, EC 1.2.1.16). Catalysed by succinate-semialdehyde dehydrogenase / glutarate-semialdehyde dehydrogenase: BC1002_1636, BC1002_4059, BC1002_4154, BC1002_4549, BC1002_6970.
Succinate semialdehyde <=> Succinate. Succinate semialdehyde + NADP+ + H2O <=> Succinate + NADPH + H+ (R00714, EC 1.2.1.16, 1.2.1.79). Catalysed by succinate-semialdehyde dehydrogenase / glutarate-semialdehyde dehydrogenase: BC1002_1636, BC1002_4059, BC1002_4154, BC1002_4549, BC1002_6970.
Prephenate <=> L-Arogenate. Oxaloacetate + L-Arogenate <=> L-Aspartate + Prephenate (R01731, EC 2.6.1.57). Catalysed by aromatic-amino-acid transaminase: BC1002_1012, BC1002_3968, BC1002_6707.
1-Acylglycerol <=> Glycerol. 1-Acylglycerol + H2O <=> Glycerol + Fatty acid (R01351, EC 3.1.1.23). Catalysed by acylglycerol lipase: BC1002_2219.
Toluene <=> Benzyl alcohol. Benzyl alcohol + 2 Oxidized ferredoxin + H2O <=> Toluene + Oxygen + 2 Reduced ferredoxin + 2 H+ (R02550, EC 1.14.13.-). Catalysed by toluene monooxygenase system protein A: BC1002_6838; toluene monooxygenase system protein B: BC1002_6839; toluene monooxygenase system ferredoxin subunit: BC1002_6840; toluene monooxygenase system protein D: BC1002_6841; toluene monooxygenase system protein E: BC1002_6845.
Pectate <=> Digalacturonate. Pectate + H2O <=> Digalacturonate + Pectate (R02360, EC 3.2.1.15). Catalysed by polygalacturonase: BC1002_6358.
Phthalate <=> cis-4,5-Dihydroxycyclohexa-1(6),2-diene-1,2-dicarboxylate. Phthalate + Oxygen + NADH + H+ <=> cis-4,5-Dihydroxycyclohexa-1(6),2-diene-1,2-dicarboxylate + NAD+ (R03630, EC 1.14.12.7). Catalysed by phthalate 4,5-dioxygenase: BC1002_3595, BC1002_4693.
(R)-2-Aza-beta-tyrosyl-[pcp] <=> (R)-2-Aza-3-chloro-beta-tyrosyl-[pcp]. (R)-2-Aza-beta-tyrosyl-[pcp] + FADH2 + Cl- + Oxygen + H+ <=> (R)-2-Aza-3-chloro-beta-tyrosyl-[pcp] + FAD + 2 H2O (R11393, EC 1.14.19.-). Catalysed by flavin reductase: BC1002_1302.
L-Ornithine <=> D-Ornithine (R00672, EC 5.1.1.10). Catalysed by amino-acid racemase: BC1002_1909.
L-Arogenate <=> L-Phenylalanine. L-Arogenate <=> L-Phenylalanine + H2O + CO2 (R00691, EC 4.2.1.51, 4.2.1.91). Catalysed by cyclohexadienyl dehydratase: BC1002_3098; chorismate mutase / prephenate dehydratase: BC1002_2236.
UDP-glucuronate <=> UDP-D-xylose. UDP-glucuronate <=> UDP-D-xylose + CO2 (R01384, EC 4.1.1.35). Catalysed by UDP-glucuronate decarboxylase: BC1002_6459.
N-Acylsphingosine <=> Glucosylceramide. UDP-glucose + N-Acylsphingosine <=> UDP + Glucosylceramide (R01497, EC 2.4.1.80). Catalysed by ceramide glucosyltransferase: BC1002_1626, BC1002_1632.
Betaine aldehyde <=> Betaine. Betaine aldehyde + NAD+ + H2O <=> Betaine + NADH + 2 H+ (R02565, EC 1.2.1.8). Catalysed by betaine-aldehyde dehydrogenase: BC1002_5751.
Betaine aldehyde <=> Betaine. Betaine aldehyde + NADP+ + H2O <=> Betaine + NADPH + 2 H+ (R02566, EC 1.2.1.8). Catalysed by betaine-aldehyde dehydrogenase: BC1002_5751.
Nitrite <=> Ammonia. Ammonia + 3 NAD+ + 2 H2O <=> Nitrite + 3 NADH + 3 H+ (R00787, EC 1.7.1.15). Catalysed by nitrite reductase (NADH) large subunit: BC1002_1533; nitrite reductase (NADH) small subunit: BC1002_1534.
Methanol <=> Formaldehyde. Methanol + 2 Ferricytochrome cL <=> Formaldehyde + 2 Ferrocytochrome cL + 2 H+ (R01146, EC 1.1.2.10). Catalysed by lanthanide-dependent methanol dehydrogenase: BC1002_3228.
UDP-N-acetyl-alpha-D-glucosamine <=> UDP-N-acetyl-D-mannosamine (R00420, EC 5.1.3.14). Catalysed by UDP-N-acetylglucosamine 2-epimerase (non-hydrolysing): BC1002_0617.
Hexadecanoic acid <=> Palmitoyl-CoA. ATP + Hexadecanoic acid + CoA <=> AMP + Palmitoyl-CoA + Diphosphate (R01280, EC 6.2.1.3). Catalysed by long-chain-fatty-acid---CoA ligase: BC1002_1213, BC1002_2741.
Ubiquinone + NADH + H+ => Ubiquinol + NAD+. Ubiquinone + NADH + H+ + 4 H+ <=> Ubiquinol + NAD+ + 4 H+ (R11945, EC 7.1.1.2). Catalysed by NADH-quinone oxidoreductase subunit A: BC1002_0956; NADH-quinone oxidoreductase subunit B: BC1002_0957; NADH-quinone oxidoreductase subunit C: BC1002_0958; NADH-quinone oxidoreductase subunit D: BC1002_0959; NADH-quinone oxidoreductase subunit E: BC1002_0960; NADH-quinone oxidoreductase subunit F: BC1002_0961, BC1002_3531; NADH-quinone oxidoreductase subunit G: BC1002_0962; NADH-quinone oxidoreductase subunit H: BC1002_0963; NADH-quinone oxidoreductase subunit I: BC1002_0964; NADH-quinone oxidoreductase subunit J: BC1002_0965; NADH-quinone oxidoreductase subunit K: BC1002_0966; NADH-quinone oxidoreductase subunit L: BC1002_0967; NADH-quinone oxidoreductase subunit M: BC1002_0968, BC1002_3807; NADH-quinone oxidoreductase subunit N: BC1002_0969.
D-Ribose 5-phosphate <=> 5-Phospho-alpha-D-ribose 1-diphosphate. ATP + D-Ribose 5-phosphate <=> AMP + 5-Phospho-alpha-D-ribose 1-diphosphate (R01049, EC 2.7.6.1). Catalysed by ribose-phosphate pyrophosphokinase: BC1002_0310.
Thiosulfate <=> Sulfate. Thiosulfate + 5 H2O + 8 Ferricytochrome c <=> 2 Sulfate + 8 Ferrocytochrome c + 10 H+ (R10151). Catalysed by sulfane dehydrogenase subunit SoxC: BC1002_6609; S-disulfanyl-L-cysteine oxidoreductase SoxD: BC1002_6610.
2-Oxoadipate <=> Glutaryl-CoA. 2-Oxoadipate + CoA + NAD+ <=> Glutaryl-CoA + CO2 + NADH + H+ (R01933, EC 1.2.1.-). Catalysed by dihydrolipoyl dehydrogenase: BC1002_1199, BC1002_1901; 2-oxoglutarate dehydrogenase E2 component (dihydrolipoamide succinyltransferase): BC1002_1198.
3-Dehydroshikimate <=> 3,4-Dihydroxybenzoate. 3-Dehydroshikimate <=> 3,4-Dihydroxybenzoate + H2O (R01627, EC 4.2.1.118). Catalysed by 3-dehydroshikimate dehydratase: BC1002_4380.
Cadaverine <=> N-Hydroxycadaverine. Cadaverine + FADH2 + Oxygen <=> N-Hydroxycadaverine + FAD + H2O (R13598, EC 1.14.13.-). Catalysed by putrescine/cadaverine/1,3-diaminopropane N-hydroxylase: BC1002_6812.
Malonyl-[acyl-carrier protein] + Hexadecanoyl-[acp] <=> 3-Oxostearoyl-[acp]. Hexadecanoyl-[acp] + Malonyl-[acyl-carrier protein] <=> 3-Oxostearoyl-[acp] + Acyl-carrier protein + CO2 (R07762, EC 2.3.1.179, 2.3.1.41). Catalysed by 3-oxoacyl-[acyl-carrier-protein] synthase I: BC1002_2265, BC1002_2269; 3-oxoacyl-[acyl-carrier-protein] synthase II: BC1002_2139, BC1002_2266.
3-Oxostearoyl-[acp] <=> (3R)-3-Hydroxyoctadecanoyl-[acyl-carrier protein]. 3-Oxostearoyl-[acp] + NADPH + H+ <=> (3R)-3-Hydroxyoctadecanoyl-[acyl-carrier protein] + NADP+ (R07763, EC 1.1.1.100). Catalysed by 3-oxoacyl-[acyl-carrier protein] reductase: BC1002_0791, BC1002_0914, BC1002_1052, BC1002_1216, BC1002_1615, BC1002_2141, BC1002_2267, BC1002_5128, BC1002_5397, BC1002_5619, BC1002_6020, BC1002_6574.
(3R)-3-Hydroxyoctadecanoyl-[acyl-carrier protein] <=> (2E)-Octadecenoyl-[acp]. (3R)-3-Hydroxyoctadecanoyl-[acyl-carrier protein] <=> (2E)-Octadecenoyl-[acp] + H2O (R07764, EC 2.3.1.-, 4.2.1.-). Catalysed by 3-hydroxyacyl-[acyl-carrier-protein] dehydratase: BC1002_1762.
(2E)-Octadecenoyl-[acp] <=> Octadecanoyl-[acyl-carrier protein]. (2E)-Octadecenoyl-[acp] + NADH + H+ <=> Octadecanoyl-[acyl-carrier protein] + NAD+ (R07765, EC 1.3.1.9). Catalysed by enoyl-[acyl-carrier protein] reductase I: BC1002_5544.
Retinol <=> Retinal. Retinol + NAD+ <=> Retinal + NADH + H+ (R02124, EC 1.1.1.1). Catalysed by alcohol dehydrogenase: BC1002_4111; S-(hydroxymethyl)glutathione dehydrogenase / alcohol dehydrogenase: BC1002_5918; alcohol dehydrogenase, propanol-preferring: BC1002_4131, BC1002_6141.
CoA <=> Acyl-carrier protein. CoA + Apo-[acyl-carrier protein] <=> Adenosine 3',5'-bisphosphate + Acyl-carrier protein (R01625, EC 2.7.8.7, 2.7.8.-). Catalysed by holo-[acyl-carrier protein] synthase: BC1002_2126; 4'-phosphopantetheinyl transferase: BC1002_7051.
Acetoacetyl-CoA <=> Acetoacetate. Succinyl-CoA + Acetoacetate <=> Succinate + Acetoacetyl-CoA (R00410, EC 2.8.3.5). Catalysed by 3-oxoacid CoA-transferase subunit A: BC1002_2005; 3-oxoacid CoA-transferase subunit B: BC1002_2004.
Acetoacetyl-CoA <=> (S)-3-Hydroxybutanoyl-CoA. (S)-3-Hydroxybutanoyl-CoA + NADP+ <=> Acetoacetyl-CoA + NADPH + H+ (R01976, EC 1.1.1.157). Catalysed by 3-hydroxybutyryl-CoA dehydrogenase: BC1002_0984, BC1002_5178, BC1002_6721.
(R)-3-Hydroxybutanoyl-CoA <=> Poly-beta-hydroxybutyrate. n (R)-3-Hydroxybutanoyl-CoA <=> Poly-beta-hydroxybutyrate + n CoA (R04254, EC 2.3.1.304). Catalysed by poly[(R)-3-hydroxyalkanoate] polymerase subunit PhaC: BC1002_1412, BC1002_3441.
Poly-beta-hydroxybutyrate <=> (R)-3-((R)-3-Hydroxybutanoyloxy)butanoate. Poly-beta-hydroxybutyrate + H2O <=> Poly[(R)-3-hydroxybutanoate]x + (R)-3-((R)-3-Hydroxybutanoyloxy)butanoate (R05118, EC 3.1.1.75). Catalysed by poly(3-hydroxybutyrate) depolymerase: BC1002_0866, BC1002_5180, BC1002_6127.
(R)-3-((R)-3-Hydroxybutanoyloxy)butanoate <=> (R)-3-Hydroxybutanoate. (R)-3-((R)-3-Hydroxybutanoyloxy)butanoate + H2O <=> 2 (R)-3-Hydroxybutanoate (R00048, EC 3.1.1.22). Catalysed by hydroxybutyrate-dimer hydrolase: BC1002_1604.
Crotonoyl-CoA <=> Butanoyl-CoA. Butanoyl-CoA + NAD+ <=> Crotonoyl-CoA + NADH + H+ (R01171, EC 1.3.1.44). Catalysed by enoyl-[acyl-carrier protein] reductase / trans-2-enoyl-CoA reductase (NAD+): BC1002_1544.
3-Oxopropanoate <=> beta-Alanine. L-Alanine + 3-Oxopropanoate <=> Pyruvate + beta-Alanine (R00907, EC 2.6.1.18). Catalysed by beta-alanine--pyruvate transaminase: BC1002_4555.
Propanoyl-CoA <=> Propanoyl phosphate. Propanoyl-CoA + Orthophosphate <=> Propanoyl phosphate + CoA (R00921, EC 2.3.1.8). Catalysed by phosphate acetyltransferase: BC1002_5542.
Propanoyl-CoA <=> 2-Methylacetoacetyl-CoA. Propanoyl-CoA + Acetyl-CoA <=> CoA + 2-Methylacetoacetyl-CoA (R00927, EC 2.3.1.16). Catalysed by acetyl-CoA acyltransferase: BC1002_0382.
Propanoyl-CoA <=> Enzyme N6-(S-propyldihydrolipoyl)lysine. Propanoyl-CoA + Enzyme N6-(dihydrolipoyl)lysine <=> CoA + Enzyme N6-(S-propyldihydrolipoyl)lysine (R10998, EC 2.3.1.168). Catalysed by 2-oxoisovalerate dehydrogenase E2 component (dihydrolipoyl transacylase): BC1002_5941.
2-Chloro-3-oxoadipate <=> 2,5-Dichloro-4-oxohex-2-enedioate. 2,5-Dichloro-4-oxohex-2-enedioate + 2 NADH + 2 H+ <=> 2-Chloro-3-oxoadipate + Hydrochloric acid + 2 NAD+ (R06848, EC 1.3.1.32). Catalysed by maleylacetate reductase: BC1002_6196.
2,5-Dichloro-4-oxohex-2-enedioate <=> 2,5-Dichloro-carboxymethylenebut-2-en-4-olide. 2,5-Dichloro-carboxymethylenebut-2-en-4-olide + H2O <=> 2,5-Dichloro-4-oxohex-2-enedioate (R06835, EC 3.1.1.45). Catalysed by carboxymethylenebutenolidase: BC1002_0104, BC1002_4705, BC1002_4979, BC1002_5267.
Fumarate <=> L-Aspartate. L-Aspartate <=> Fumarate + Ammonia (R00490, EC 4.3.1.1). Catalysed by aspartate ammonia-lyase: BC1002_6679.
L-Glutamate <=> L-Glutamine. L-Glutamine + H2O <=> L-Glutamate + Ammonia (R00256, EC 6.3.5.5). Catalysed by carbamoyl-phosphate synthase large subunit: BC1002_2097; carbamoyl-phosphate synthase small subunit: BC1002_2098.
L-Glutamate <=> D-Glutamate (R00260, EC 5.1.1.3). Catalysed by glutamate racemase: BC1002_1028.
2-Oxoglutarate <=> L-Glutamate. 2 L-Glutamate + NADP+ <=> L-Glutamine + 2-Oxoglutarate + NADPH + H+ (R00114, EC 1.4.1.13). Catalysed by glutamate synthase (NADPH) large chain: BC1002_2846; glutamate synthase (NADPH) small chain: BC1002_2845.
L-Glutamate <=> (S)-1-Pyrroline-5-carboxylate. (S)-1-Pyrroline-5-carboxylate + NAD+ + 2 H2O <=> L-Glutamate + NADH + H+ (R00707, EC 1.2.1.88). Catalysed by RHH-type transcriptional regulator, proline utilization regulon repressor / proline dehydrogenase / delta 1-pyrroline-5-carboxylate dehydrogenase: BC1002_3092.
2-Oxoglutarate <=> L-Glutamate. L-Glutamate + NAD+ + H2O <=> 2-Oxoglutarate + Ammonia + NADH + H+ (R00243, EC 1.4.1.2, 1.4.1.3). Catalysed by glutamate dehydrogenase (NAD(P)+): BC1002_2630; glutamate dehydrogenase: BC1002_4416.
Glyoxylate <=> 2-Hydroxy-3-oxopropanoate. 2 Glyoxylate <=> 2-Hydroxy-3-oxopropanoate + CO2 (R00013, EC 4.1.1.47). Catalysed by tartronate-semialdehyde synthase: BC1002_1354.
2-Hydroxy-3-oxopropanoate <=> 2-Dehydro-3-deoxy-D-glucarate. 2-Hydroxy-3-oxopropanoate + Pyruvate <=> 2-Dehydro-3-deoxy-D-glucarate (R03277, EC 4.1.2.20). Catalysed by 2-dehydro-3-deoxyglucarate aldolase: BC1002_0036, BC1002_3687.
Glyoxylate <=> Glycolate. Glycolate + NADP+ <=> Glyoxylate + NADPH + H+ (R00465, EC 1.1.1.79). Catalysed by glyoxylate/hydroxypyruvate/2-ketogluconate reductase: BC1002_1691, BC1002_2160; glyoxylate/hydroxypyruvate reductase: BC1002_0185, BC1002_4545.
L-erythro-4-Hydroxyglutamate <=> L-1-Pyrroline-3-hydroxy-5-carboxylate. L-1-Pyrroline-3-hydroxy-5-carboxylate + NAD+ + 2 H2O <=> L-erythro-4-Hydroxyglutamate + NADH + H+ (R04444, EC 1.2.1.88). Catalysed by RHH-type transcriptional regulator, proline utilization regulon repressor / proline dehydrogenase / delta 1-pyrroline-5-carboxylate dehydrogenase: BC1002_3092.
L-erythro-4-Hydroxyglutamate <=> L-1-Pyrroline-3-hydroxy-5-carboxylate. L-1-Pyrroline-3-hydroxy-5-carboxylate + NADP+ + 2 H2O <=> L-erythro-4-Hydroxyglutamate + NADPH + H+ (R04445, EC 1.2.1.88). Catalysed by RHH-type transcriptional regulator, proline utilization regulon repressor / proline dehydrogenase / delta 1-pyrroline-5-carboxylate dehydrogenase: BC1002_3092.
L-erythro-4-Hydroxyglutamate <=> L-4-Hydroxyglutamate semialdehyde. L-erythro-4-Hydroxyglutamate + NADH + H+ <=> L-4-Hydroxyglutamate semialdehyde + NAD+ + H2O (R05051, EC 1.2.1.88). Catalysed by RHH-type transcriptional regulator, proline utilization regulon repressor / proline dehydrogenase / delta 1-pyrroline-5-carboxylate dehydrogenase: BC1002_3092.
(4R)-4-Hydroxy-2-oxoglutarate <=> L-erythro-4-Hydroxyglutamate. D-Aspartate + (4R)-4-Hydroxy-2-oxoglutarate <=> Oxaloacetate + L-erythro-4-Hydroxyglutamate (R05053, EC 2.6.1.21). Catalysed by D-alanine transaminase: BC1002_0235.
Glyoxylate <=> Glycolate. Glycolate + Acceptor <=> Glyoxylate + Reduced acceptor (R00476, EC 1.1.99.14). Catalysed by glycolate dehydrogenase FAD-linked subunit: BC1002_0489; glycolate dehydrogenase FAD-binding subunit: BC1002_0488; glycolate dehydrogenase iron-sulfur subunit: BC1002_0487.
L-Serine + Glyoxylate <=> Glycine + Hydroxypyruvate. L-Serine + Pyruvate <=> Hydroxypyruvate + L-Alanine (R00585, EC 2.6.1.51). Catalysed by alanine-glyoxylate transaminase / serine-glyoxylate transaminase / serine-pyruvate transaminase: BC1002_0556, BC1002_5143.
Pyridoxine <=> Pyridoxine phosphate. ATP + Pyridoxine <=> ADP + Pyridoxine phosphate (R01909, EC 2.7.1.35). Catalysed by pyridoxine kinase: BC1002_1103.
Hydroxypyruvate <=> 2-Hydroxy-3-oxopropanoate (R01394, EC 5.3.1.22). Catalysed by hydroxypyruvate isomerase: BC1002_1353.
Glycine <=> L-2-Amino-3-oxobutanoic acid. Acetyl-CoA + Glycine <=> CoA + L-2-Amino-3-oxobutanoic acid (R00371, EC 2.3.1.29). Catalysed by glycine C-acetyltransferase: BC1002_5110.
Glycine <=> L-Threonine. L-Threonine <=> Glycine + Acetaldehyde (R00751, EC 4.1.2.48). Catalysed by threonine aldolase: BC1002_2058, BC1002_3429.
L-Threonine <=> L-2-Amino-3-oxobutanoic acid. L-Threonine + NAD+ <=> L-2-Amino-3-oxobutanoic acid + NADH + H+ (R01465, EC 1.1.1.103). Catalysed by threonine 3-dehydrogenase: BC1002_5111.
alpha-Aminopropiononitrile <=> Alanine. alpha-Aminopropiononitrile + 2 H2O <=> Alanine + Ammonia (R03542, EC 3.5.5.1). Catalysed by nitrilase: BC1002_5636.
gamma-Amino-gamma-cyanobutanoate <=> Glutamate. gamma-Amino-gamma-cyanobutanoate + 2 H2O <=> Glutamate + Ammonia (R01887, EC 3.5.5.1). Catalysed by nitrilase: BC1002_5636.
L-Aspartate <=> D-Aspartate (R00491, EC 5.1.1.13). Catalysed by aspartate racemase: BC1002_1054, BC1002_5457, BC1002_6678.
Pyruvate <=> (S)-Lactate. (S)-Lactate + 2 Ferricytochrome c <=> Pyruvate + 2 Ferrocytochrome c + 2 H+ (R00196, EC 1.1.2.3). Catalysed by L-lactate dehydrogenase (cytochrome): BC1002_5501.
Acetate <=> Acetyl adenylate. ATP + Acetate <=> Diphosphate + Acetyl adenylate (R00316, EC 6.2.1.1). Catalysed by acetyl-CoA synthetase: BC1002_1033, BC1002_1985, BC1002_4209.
Acetyl adenylate <=> Acetyl-CoA. Acetyl adenylate + CoA <=> AMP + Acetyl-CoA (R00236, EC 6.2.1.1). Catalysed by acetyl-CoA synthetase: BC1002_1033, BC1002_1985, BC1002_4209.
Acetaldehyde <=> Acetate. Acetaldehyde + NAD+ + H2O <=> Acetate + NADH + H+ (R00710, EC 1.2.1.3). Catalysed by aldehyde dehydrogenase (NAD+): BC1002_0792, BC1002_1150, BC1002_3382, BC1002_4543, BC1002_6197.
Acetaldehyde <=> Acetate. Acetaldehyde + NADP+ + H2O <=> Acetate + NADPH + H+ (R00711, EC 1.2.1.-). Catalysed by aldehyde dehydrogenase: BC1002_0785.
Acetaldehyde <=> Phosphonoacetaldehyde. Phosphonoacetaldehyde + H2O <=> Acetaldehyde + Orthophosphate (R00747, EC 3.11.1.1). Catalysed by phosphonoacetaldehyde hydrolase: BC1002_1612.
Phosphonoacetaldehyde <=> Phosphonoacetate. Phosphonoacetaldehyde + NAD+ + H2O <=> Phosphonoacetate + NADH + H+ (R04251, EC 1.2.1.-). Catalysed by phosphonoacetaldehyde dehydrogenase: BC1002_3629, BC1002_6645.
Phosphonoacetate <=> Acetate. Phosphonoacetate + H2O <=> Acetate + Orthophosphate (R00318, EC 3.11.1.2). Catalysed by phosphonoacetate hydrolase: BC1002_3628, BC1002_6646.
